One subsystem of bsubtilis (hollowjellyfish0405/GEM-Analysis-gapseq-AlphaGEM-Zebrafish), a genome-scale metabolic model of an organism or community that the file does not name: 59 reactions and 10 genes.

- CoA + 3-Oxoadipyl-CoA => Acetyl-CoA + Succinyl-CoA in the cytosol. Succinyl-CoA:acetyl-CoA C-acyltransferase (EC 2.3.1.9, 2.3.1.16), encoded by (sp_O32177_O32177 and sp_P45855_P45855) or sp_O07618_O07618.
- Acetyl-CoA + Propionyl-CoA <=> CoA + 2-Methylacetoacetyl-CoA in the cytosol. acetyl-CoA:propanoyl-CoA 2-C-acetyltransferase (EC 2.3.1.9, 2.3.1.16), encoded by (sp_O32177_O32177 and sp_P45855_P45855) or sp_O07618_O07618.
- Acetyl-CoA + Butyryl-CoA <=> CoA + 3-Oxohexanoyl-CoA in the cytosol. butanoyl-CoA:acetyl-CoA C-butanoyltransferase (EC 2.3.1.9, 2.3.1.16), encoded by (sp_O32177_O32177 and sp_P45855_P45855) or sp_O07618_O07618.
- NAD + (S)-Hydroxyhexanoyl-CoA <=> H+ + NADH + 3-Oxohexanoyl-CoA in the cytosol. (S)-Hydroxyhexanoyl-CoA:NAD+ oxidoreductase (EC 1.1.1.35), encoded by sp_O32178_O32178.
- Acetyl-CoA + Octanoyl-CoA <=> CoA + 3-Oxodecanoyl-CoA in the cytosol. Octanoyl-CoA:acetyl-CoA C-acyltransferase (EC 2.3.1.9, 2.3.1.16), encoded by (sp_O32177_O32177 and sp_P45855_P45855) or sp_O07618_O07618.
- NAD + (S)-Hydroxydecanoyl-CoA <=> H+ + NADH + 3-Oxodecanoyl-CoA in the cytosol. (S)-Hydroxydecanoyl-CoA:NAD+ oxidoreductase (EC 1.1.1.35), encoded by sp_O32178_O32178.
- Acetyl-CoA + Myristoyl-CoA <=> CoA + 3-Oxopalmitoyl-CoA in the cytosol. myristoyl-CoA:acetylCoA C-myristoyltransferase (EC 2.3.1.9, 2.3.1.16), encoded by (sp_O32177_O32177 and sp_P45855_P45855) or sp_O07618_O07618.
- NAD + (S)-3-Hydroxyhexadecanoyl-CoA <=> H+ + NADH + 3-Oxopalmitoyl-CoA in the cytosol. (S)-3-Hydroxyhexadecanoyl-CoA:NAD+ oxidoreductase (EC 1.1.1.35), encoded by sp_O32178_O32178.
- Acetyl-CoA + Decanoyl-CoA <=> CoA + 3-Oxododecanoyl-CoA in the cytosol. Decanoyl-CoA:acetyl-CoA C-acyltransferase (EC 2.3.1.9, 2.3.1.16), encoded by (sp_O32177_O32177 and sp_P45855_P45855) or sp_O07618_O07618.
- NAD + (S)-3-Hydroxydodecanoyl-CoA <=> H+ + NADH + 3-Oxododecanoyl-CoA in the cytosol. (S)-3-Hydroxydodecanoyl-CoA:NAD+ oxidoreductase (EC 1.1.1.35), encoded by sp_O32178_O32178.
- Acetyl-CoA + Hexanoyl-CoA <=> CoA + 3-Oxooctanoyl-CoA in the cytosol. Hexanoyl-CoA:acetyl-CoA C-acyltransferase (EC 2.3.1.9, 2.3.1.16), encoded by (sp_O32177_O32177 and sp_P45855_P45855) or sp_O07618_O07618.
- NAD + (S)-Hydroxyoctanoyl-CoA <=> H+ + NADH + 3-Oxooctanoyl-CoA in the cytosol. (S)-Hydroxyoctanoyl-CoA:NAD+ oxidoreductase (EC 1.1.1.35), encoded by sp_O32178_O32178.
- CoA + Benzoyl acetyl-CoA <=> H+ + Acetyl-CoA + Benzoyl-CoA in the cytosol. rxn03796 (EC 2.3.1.9, 2.3.1.16), encoded by (sp_O32177_O32177 and sp_P45855_P45855) or sp_O07618_O07618.
- Acetyl-CoA + Acyl-CoA <=> CoA + 3-Oxoacyl-CoA in the cytosol. Acyl-CoA:acetyl-CoA C-acyltransferase (EC 2.3.1.9, 2.3.1.16), encoded by (sp_O32177_O32177 and sp_P45855_P45855) or sp_O07618_O07618.
- NAD + (S)-3-Hydroxyacyl-CoA <=> H+ + NADH + 3-Oxoacyl-CoA in the cytosol. (3S)-3-Hydroxyacyl-CoA:NAD+ oxidoreductase (EC 1.1.1.35), encoded by sp_O32178_O32178.
- Acetyl-CoA + Lauroyl-CoA <=> CoA + 3-Oxotetradecanoyl-CoA in the cytosol. Lauroyl-CoA:acetyl-CoA C-acyltransferase (EC 2.3.1.9, 2.3.1.16), encoded by (sp_O32177_O32177 and sp_P45855_P45855) or sp_O07618_O07618.
- H+ + NADH + 3-Oxotetradecanoyl-CoA => NAD + (S)-3-Hydroxytetradecanoyl-CoA in the cytosol. (S)-3-Hydroxytetradecanoyl-CoA:NAD+ oxidoreductase (EC 1.1.1.35), encoded by sp_O32178_O32178.
- (S)-3-Hydroxytetradecanoyl-CoA <=> H2O + (2E)-Tetradecenoyl-CoA in the cytosol. (S)-3-Hydroxytetradecanoyl-CoA hydro-lyase (EC 4.2.1.74), encoded by sp_O07533_O07533 or sp_P94549_P94549 or sp_O34893_O34893.
- H+ + FAD + Myristoyl-CoA <=> FADH2 + (2E)-Tetradecenoyl-CoA in the cytosol. Tetradecanoyl-CoA:(acceptor) 2,3-oxidoreductase (EC 1.3.8.8), no gene assigned.
- Acetyl-CoA + OPC6-CoA <=> CoA + 3-Oxo-OPC8-CoA in the cytosol. rxn07681 (EC 2.3.1.9, 2.3.1.16), encoded by (sp_O32177_O32177 and sp_P45855_P45855) or sp_O07618_O07618.
- NAD + 3-Hydroxy-OPC8-CoA <=> H+ + NADH + 3-Oxo-OPC8-CoA in the cytosol. rxn07680 (EC 1.1.1.35), encoded by sp_O32178_O32178.
- Acetyl-CoA + OPC4-CoA <=> CoA + 3-Oxo-OPC6-CoA in the cytosol. rxn07685 (EC 2.3.1.9, 2.3.1.16), encoded by (sp_O32177_O32177 and sp_P45855_P45855) or sp_O07618_O07618.
- NAD + 3-Hydroxy-OPC6-CoA <=> H+ + NADH + 3-Oxo-OPC6-CoA in the cytosol. rxn07684 (EC 1.1.1.35), encoded by sp_O32178_O32178.
- Acetyl-CoA + (+)-7-Isojasmonic acid CoA <=> CoA + 3-Oxo-OPC4-CoA in the cytosol. rxn07689 (EC 2.3.1.9, 2.3.1.16), encoded by (sp_O32177_O32177 and sp_P45855_P45855) or sp_O07618_O07618.
- NAD + 3-Hydroxy-OPC4-CoA <=> H+ + NADH + 3-Oxo-OPC4-CoA in the cytosol. rxn07688 (EC 1.1.1.35), encoded by sp_O32178_O32178.
- Acetyl-CoA + (4Z,7Z,10Z,13Z,16Z,19Z)-Docosahexaenoyl-CoA <=> CoA + (6Z,9Z,12Z,15Z,18Z,21Z)-3-Oxotetracosahexa-6,9,12,15,18,21-enoyl-CoA in the cytosol. rxn07727 (EC 2.3.1.9, 2.3.1.16), encoded by (sp_O32177_O32177 and sp_P45855_P45855) or sp_O07618_O07618.
- NAD + (6Z,9Z,12Z,15Z,18Z,21Z)-3-Hydroxytetracosahexa-6,9,12,15,18,21- enoyl-CoA <=> H+ + NADH + (6Z,9Z,12Z,15Z,18Z,21Z)-3-Oxotetracosahexa-6,9,12,15,18,21-enoyl-CoA in the cytosol. rxn07726 (EC 1.1.1.35, 1.1.1.211), encoded by sp_O32178_O32178.
- Acetyl-CoA + (4Z,7Z,10Z,13Z,16Z)-Docosapentaenoyl-CoA <=> CoA + (6Z,9Z,12Z,15Z,18Z)-3-Oxotetracosapenta-6,9,12,15,18-enoyl-CoA in the cytosol. rxn07743 (EC 2.3.1.9, 2.3.1.16), encoded by (sp_O32177_O32177 and sp_P45855_P45855) or sp_O07618_O07618.
- NAD + (6Z,9Z,12Z,15Z,18Z)-3-Hydroxytetracosapenta-6,9,12,15,18-enoyl-CoA <=> H+ + NADH + (6Z,9Z,12Z,15Z,18Z)-3-Oxotetracosapenta-6,9,12,15,18-enoyl-CoA in the cytosol. rxn07742 (EC 1.1.1.35, 1.1.1.211), encoded by sp_O32178_O32178.
- CoA + 7-Methyl-3-oxo-6-octenoyl-CoA <=> Acetyl-CoA + 5-Methylhex-4-enoyl-CoA in the cytosol. 7-methyl-3-oxo-6-octenoyl-CoA:acetyl-CoA C-acyltransferase (EC 2.3.1.9, 2.3.1.16), encoded by (sp_O32177_O32177 and sp_P45855_P45855) or sp_O07618_O07618.
- CoA + 5-Methyl-3-oxo-4-hexenoyl-CoA <=> H+ + Acetyl-CoA + Dimethylacryloyl-CoA in the cytosol. 3-methylcrotonyl-CoA:acetyl-CoA C-acyltransferase (EC 2.3.1.9, 2.3.1.16), encoded by (sp_O32177_O32177 and sp_P45855_P45855) or sp_O07618_O07618.
- 3-Hydroxyisovaleryl-CoA <=> H2O + H+ + Dimethylacryloyl-CoA in the cytosol. 3-Hydroxyisopentyl-CoA hydro-lyase (EC 4.2.1.17), encoded by sp_P94549_P94549.
- 3-Hydroxypropanoyl-CoA <=> H2O + Acrylyl-CoA in the cytosol. 3-Hydroxypropionyl-CoA hydro-lyase (EC 4.2.1.17), encoded by sp_P94549_P94549 or sp_O34893_O34893.
- H+ + FAD + Octanoyl-CoA <=> FADH2 + (2E)-Octenoyl-CoA in the cytosol. Octanoyl-CoA:oxygen 2-oxidoreductase (EC 1.3.8.8), no gene assigned.
- (S)-Hydroxyoctanoyl-CoA <=> H2O + (2E)-Octenoyl-CoA in the cytosol. (S)-Hydroxyoctanoyl-CoA hydro-lyase (EC 4.2.1.74), encoded by sp_O07533_O07533 or sp_P94549_P94549 or sp_O34893_O34893.
- H+ + FAD + Lauroyl-CoA <=> FADH2 + (2E)-Dodecenoyl-CoA in the cytosol. Lauroyl-CoA:(acceptor) 2,3-oxidoreductase (EC 1.3.8.8), no gene assigned.
- (S)-3-Hydroxydodecanoyl-CoA <=> H2O + (2E)-Dodecenoyl-CoA in the cytosol. (S)-3-Hydroxydodecanoyl-CoA hydro-lyase (EC 4.2.1.74), encoded by sp_O07533_O07533 or sp_P94549_P94549 or sp_O34893_O34893.
- 2-methyl-3-hydroxy-butyryl-CoA <=> H2O + Tiglyl-CoA in the cytosol. (2S,3S)-3-Hydroxy-2-methylbutanoyl-CoA hydro-liase (EC 4.2.1.17), encoded by sp_P94549_P94549.
- H2O + H+ + Tiglyl-CoA <=> 3-Hydroxy-2-methyl-butyryl-CoA in the cytosol. Enoyl-CoA-hydratase-1 (EC 4.2.1.17), encoded by sp_P94549_P94549.
- H2O + Methacrylyl-CoA <=> (S)-3-Hydroxyisobutyryl-CoA in the cytosol. (S)-3-Hydroxyisobutyryl-CoA hydro-lyase (EC 4.2.1.17), encoded by sp_P94549_P94549.
- (S)-3-Hydroxyhexadecanoyl-CoA <=> H2O + (2E)-Hexadecenoyl-CoA in the cytosol. (S)-3-Hydroxyhexadecanoyl-CoA hydro-lyase (EC 4.2.1.74), encoded by sp_O07533_O07533 or sp_P94549_P94549 or sp_O34893_O34893.
- (S)-Hydroxydecanoyl-CoA <=> H2O + (2E)-Decenoyl-CoA in the cytosol. (S)-Hydroxydecanoyl-CoA hydro-lyase (EC 4.2.1.74), encoded by sp_O07533_O07533 or sp_P94549_P94549 or sp_O34893_O34893.
- H+ + FAD + Decanoyl-CoA <=> FADH2 + (2E)-Decenoyl-CoA in the cytosol. Decanoyl-CoA:(acceptor) 2,3-oxidoreductase (EC 1.3.8.8), no gene assigned.
- (S)-Hydroxyhexanoyl-CoA <=> H2O + (2E)-Hexenoyl-CoA in the cytosol. (S)-Hydroxyhexanoyl-CoA hydro-lyase (EC 4.2.1.74), encoded by sp_O07533_O07533 or sp_P94549_P94549 or sp_O34893_O34893.
- H+ + FAD + Hexanoyl-CoA <=> FADH2 + (2E)-Hexenoyl-CoA in the cytosol. Hexanoyl-CoA:(acceptor) 2,3-oxidoreductase (EC 1.3.8.1), encoded by sp_O34421_O34421 or sp_P45857_P45857 or sp_P45867_P45867.
- CoA + 3alpha,7alpha-Dihydroxy-5beta-24-oxocholestanoyl-CoA => Propionyl-CoA + Chenodeoxyglycocholoyl-CoA in the cytosol. acetyl-CoA C-acyltransferase, putative / 3-ketoacyl-CoA thiolase, putative (EC 2.3.1.9, 2.3.1.16), encoded by (sp_O32177_O32177 and sp_P45855_P45855) or sp_O07618_O07618.
- H2O + cis-2-Methyl-5-isopropylhexa-2,5-dienoyl-CoA <=> 3-Hydroxy-2,6-dimethyl-5-methylene-heptanoyl-CoA in the cytosol. cis-2-Methyl-5-isopropylhexa-2,5-dienoyl-CoA hydro-lyase (EC 4.2.1.17), encoded by sp_P94549_P94549.
- H2O + trans-2-Methyl-5-isopropylhexa-2,5-dienoyl-CoA <=> 3-Hydroxy-2,6-dimethyl-5-methylene-heptanoyl-CoA in the cytosol. trans-2-Methyl-5-isopropylhexa-2,5-dienoyl-CoA hydro-lyase (EC 4.2.1.17), encoded by sp_P94549_P94549.
- H2O + 5-Carboxy-2-pentenoyl-CoA <=> H+ + (3S)-3-Hydroxyadipyl-CoA in the cytosol. (3S)-3-hydroxyacyl-CoA hydro-lyase (EC 4.2.1.17), encoded by sp_P94549_P94549.
- (S)-3-Hydroxyacyl-CoA <=> H2O + trans-2-Enoyl-CoA in the cytosol. (3S)-3-Hydroxyacyl-CoA hydro-lyase (EC 4.2.1.74), encoded by sp_O07533_O07533 or sp_P94549_P94549 or sp_O34893_O34893.
- (R)-3-Hydroxyacyl-CoA <=> H2O + cis-2,3-Dehydroacyl-CoA in the cytosol. (3R)-3-Hydroxyacyl-CoA hydro-lyase (EC 4.2.1.17), encoded by sp_P94549_P94549.
- 3-Hydroxy-OPC8-CoA <=> H2O + trans-2-Enoyl-OPC8-CoA in the cytosol. rxn07679 (EC 4.2.1.74), encoded by sp_O07533_O07533 or sp_P94549_P94549 or sp_O34893_O34893.
- 3-Hydroxy-OPC6-CoA <=> H2O + trans-2-Enoyl-OPC6-CoA in the cytosol. rxn07683 (EC 4.2.1.74), encoded by sp_O07533_O07533 or sp_P94549_P94549 or sp_O34893_O34893.
- 3-Hydroxy-OPC4-CoA <=> H2O + trans-2-Enoyl-OPC4-CoA in the cytosol. rxn07687 (EC 4.2.1.74), encoded by sp_O07533_O07533 or sp_P94549_P94549 or sp_O34893_O34893.
- H2O + (2E)-5-Methylhexa-2,4-dienoyl-CoA <=> 3-Hydroxy-5-methylhex-4-enoyl-CoA in the cytosol. 3-hydroxy-5-methylhex-4-enoyl-CoA hydro-lyase (EC 4.2.1.17), encoded by sp_P94549_P94549.
- (S)-3-Hydroxyoctadecanoyl-CoA <=> H2O + (2E)-Octadecenoyl-CoA in the cytosol. 3-hydroxyacyl-CoA dehydratase (3-hydroxyoctadecanoyl-CoA) (EC 4.2.1.17), encoded by sp_P94549_P94549.
- CoA + 3-Oxostearoyl-CoA => H+ + Acetyl-CoA + Palmitoyl-CoA in the cytosol. 3-ketoacyl-CoA thiolase (EC 2.3.1.9, 2.3.1.16), encoded by (sp_O32177_O32177 and sp_P45855_P45855) or sp_O07618_O07618.
- H+ + FAD + Palmitoyl-CoA => FADH2 + (2E)-Hexadecenoyl-CoA in the cytosol. Palmitoyl-CoA:oxygen 2-oxidoreductase (EC 1.3.8.8), no gene assigned.
- H2O + H+ + Methacrylyl-CoA <=> 3-Hydroxyisobutyryl-CoA in the cytosol. Enoyl-CoA hydratase (EC 4.2.1.17), encoded by sp_P94549_P94549.

Genes: sp_O32177_O32177, sp_P45855_P45855, sp_O07618_O07618, sp_P94549_P94549, sp_O34893_O34893, sp_O07533_O07533, sp_O32178_O32178, sp_O34421_O34421, sp_P45857_P45857, sp_P45867_P45867

Subsystem: (8E,10E)-dodeca-8,10-dienol biosynthesis